AGORA 1.03 Plesiomonas shigelloides 302-73: beta-Alanine metabolism
Organism: Plesiomonas shigelloides 302-73
4 reactions and 4 genes.

1. Aminobutyraldehyde Dehydrogenase (ABUTD), EC 1.2.1.-, 1.2.1.19, 1.2.1.3
   4-Aminobutanal + Water + Nicotinamide adenine dinucleotide → 4-Aminobutanoate + 2 proton + Nicotinamide adenine dinucleotide - reduced  (cytosol)
   Genes: g.31988.CDS.2399 or (g.31988.CDS.1358 or g.31988.CDS.128)

2. 4-Aminobutyraldehyde:nad[c]+ oxidoreductase (ABUTR)
   4-Aminobutanal + Water + Nicotinamide adenine dinucleotide phosphate ⇌ 4-Aminobutanoate + 2 proton + Nicotinamide adenine dinucleotide phosphate - reduced  (cytosol)
   Genes: g.31988.CDS.2399

3. Aspartate 1-Decarboxylase (ASP1DC), EC 4.1.1.11, 4.1.1.15
   L-aspartate(1-) + proton → beta-alanine + carbon dioxide  (cytosol)
   Genes: 1315976.3.peg.927

4. Beta-Aminopropion Aldehyde:NAD+ Oxidoreductase (BAMPPALDOX)
   beta-Aminopropion aldehyde + Water + Nicotinamide adenine dinucleotide → beta-alanine + 2 proton + Nicotinamide adenine dinucleotide - reduced  (cytosol)
   Genes: g.31988.CDS.2399

Genes: g.31988.CDS.2399, g.31988.CDS.1358, g.31988.CDS.128, 1315976.3.peg.927